A KEGG organism pathway
Organism: Alloactinosynnema sp. L-07 (Prokaryotes > Bacteria > Actinomycetota > Alloactinosynnema)
Projected from a reference pathway through KEGG orthologs, so not all of it need apply to this organism.

Reaction sequence 1:
(1) Nitrate => Nitrite. Nitrite + Acceptor + H2O <=> Nitrate + Reduced acceptor (R00798, EC 1.7.99.-). Catalysed by assimilatory nitrate reductase electron transfer subunit: CRK61774; assimilatory nitrate reductase catalytic subunit: CRK61773.
(2) Nitrite => Ammonia. Ammonia + 3 NAD+ + 2 H2O <=> Nitrite + 3 NADH + 3 H+ (R00787, EC 1.7.1.15). Catalysed by nitrite reductase (NADH) large subunit: CRK61777; nitrite reductase (NADH) small subunit: CRK61778.

The pathway described above: Nitrogen cycle - Alloactinosynnema sp. L-07
KEGG pathway alo01310
Class: Pathway map
